One subsystem of Path2Models BMID000000141833, a genome-scale metabolic model of Porphyromonas gingivalis (strain ATCC 33277 / DSM 20709 / JCM 12257): 24 reactions and 33 genes.
The model assigns no subsystems; reactions are grouped by the KEGG pathway of their KEGG reaction, so a group may be only a fragment of its pathway. Arrows are two-way because the pipeline did not curate directions.

- D-fructofuranose 1,6-bisphosphate(4-) <=> D-glyceraldehyde 3-phosphate + glycerone phosphate in the intracellular. D-fructose-1,6-bisphosphate D-glyceraldehyde-3-phosphate-lyase (glycerone-phosphate-forming) (EC 4.1.2.13), encoded by PGN_RS08060 or MetaCyc_GC9J_1748_MONOMER.
- H2O + D-fructofuranose 1,6-bisphosphate(4-) <=> beta-D-fructofuranose 6-phosphate(2-) + phosphate in the intracellular. D-Fructose-1,6-bisphosphate 1-phosphohydrolase (EC 3.1.3.11), encoded by PGN_RS03900 or MetaCyc_GC9J_843_MONOMER.
- H(+) + D-fructofuranose 1,6-bisphosphate(4-) + ADP <=> ATP + beta-D-fructofuranose 6-phosphate(2-) in the intracellular. ATP:D-fructose-6-phosphate 1-phosphotransferase (EC 2.7.1.11), encoded by PGN_RS03900.
- H(+) + NADH(2-) + oxaloacetate <=> NAD(+) + (S)-malate in the intracellular. (S)-malate:NAD+ oxidoreductase (EC 1.1.1.299, 1.1.1.37, 1.1.1.38), encoded by PGN_RS08915.
- CoA + ATP + (S)-malate <=> (S)-malyl-CoA + ADP + phosphate in the intracellular. (S)-Malate:CoA ligase (ADP-forming) (EC 6.2.1.9), no gene assigned.
- acetyl-CoA(4-) + glyoxylate <=> (S)-malyl-CoA in the intracellular. (3S)-3-carboxy-3-hydroxypropanoyl-CoA glyoxylate-lyase (acetyl-CoA-forming) (EC 4.1.3.24), no gene assigned.
- H(+) + NADH(2-) + 3-phospho-hydroxypyruvate <=> 3-phospho-D-glycerate + NAD(+) in the intracellular. 3-Phospho-D-glycerate:NAD+ 2-oxidoreductase (EC 1.1.1.95), encoded by PGN_RS02915 or MetaCyc_GC9J_634_MONOMER.
- 3-phospho-D-glycerate <=> 2-phospho-D-glycerate in the intracellular. 2-Phospho-D-glycerate 2,3-phosphomutase (EC 5.4.2.1, 5.4.2.4), encoded by gpmA or MetaCyc_GC9J_256_MONOMER or MetaCyc_GC9J_762_MONOMER or MetaCyc_GC9J_2027_MONOMER.
- H2O + phosphoenolpyruvate <=> 2-phospho-D-glycerate in the intracellular. 2-phospho-D-glycerate hydro-lyase (phosphoenolpyruvate-forming) (EC 4.2.1.11), encoded by eno or MetaCyc_GC9J_1796_MONOMER.
- H(+) + 2-phospho-D-glycerate + ADP <=> D-glycerate + ATP in the intracellular. ATP:(R)-glycerate 2-phosphotransferase (EC 2.7.1.165, 2.7.1.31), encoded by MetaCyc_GC9J_1846_MONOMER.
- H(+) + NADH(2-) + 3-hydroxypyruvate <=> D-glycerate + NAD(+) in the intracellular. D-Glycerate:NAD+ 2-oxidoreductase (EC 1.1.1.26, 1.1.1.29, 1.1.1.79, 1.1.1.81), encoded by PGN_RS04475 or MetaCyc_GC9J_965_MONOMER.
- 2-oxoglutarate + O-phospho-L-serine <=> 3-phospho-hydroxypyruvate + L-glutamate in the intracellular. 3-Phosphoserine:2-oxoglutarate aminotransferase (EC 2.6.1.52), encoded by serC or MetaCyc_GC9J_635_MONOMER.
- H2O + O-phospho-L-serine <=> L-serine + phosphate in the intracellular. O-phospho-L-serine phosphohydrolase (EC 3.1.3.2, 3.1.3.26, 3.1.3.3, 3.1.3.8), encoded by serB or MetaCyc_GC9J_716_MONOMER.
- (6R)-5,10-methylenetetrahydrofolate + H2O + glycine <=> L-serine + (6S)-5,6,7,8-tetrahydrofolate in the intracellular. 5,10-Methylenetetrahydrofolate:glycine hydroxymethyltransferase (EC 2.1.2.1), encoded by glyA or gcvT or MetaCyc_GC9J_41_MONOMER.
- H2O + glycine + 5,10-methylenetetrahydromethanopterin(3-) <=> L-serine + 5,6,7,8-tetrahydromethanopterin(3-) in the intracellular. 5,10-methylenetetrahydromethanopterin:glycine hydroxymethyltransferase (EC 2.1.2.-, 2.1.2.1), encoded by glyA.
- L-serine + glyoxylate <=> glycine + 3-hydroxypyruvate in the intracellular. L-Serine:glyoxylate aminotransferase (EC 2.6.1.45), encoded by glyA.
- CoA + acetyl phosphate(2-) <=> acetyl-CoA(4-) + phosphate in the intracellular. acetyl-CoA:phosphate acetyltransferase (EC 2.3.1.8), encoded by pta or MetaCyc_GC9J_1213_MONOMER.
- H(+) + CO(2) + reduced ferredoxin + acetyl-CoA(4-) <=> CoA + oxidized ferredoxin + pyruvate in the intracellular. pyruvate:ferredoxin 2-oxidoreductase (CoA-acetylating) (EC 1.2.7.-, 1.2.7.1), encoded by lpdA or nifJ.
- H2O + pyruvate + ATP <=> 2 H(+) + AMP + phosphoenolpyruvate + phosphate in the intracellular. ATP:pyruvate,water phosphotransferase (EC 2.7.9.2), encoded by MetaCyc_GC9J_1376_MONOMER.
- H(+) + oxaloacetate + phosphate <=> CO(2) + H2O + phosphoenolpyruvate in the intracellular. phosphate:oxaloacetate carboxy-lyase (adding phosphate;phosphoenolpyruvate-forming) (EC 4.1.1.31), encoded by pckA.
- diphosphate(3-) + AMP + acetyl-CoA(4-) <=> CoA + acetate + ATP in the intracellular. Acetate:CoA ligase (AMP-forming) (EC 6.2.1.1), encoded by MetaCyc_GC9J_1151_MONOMER.
- acetyl phosphate(2-) + ADP <=> acetate + ATP in the intracellular. ATP:acetate phosphotransferase (EC 2.7.2.1, 2.7.2.15), encoded by PGN_RS05655 or MetaCyc_GC9J_1212_MONOMER.
- (2R)-2-O-phosphonato-3-sulfonatolactate(4-) + H2O <=> (R)-3-sulfolactate + phosphate in the intracellular. (R)-2-phospho-3-sulfolactate phosphohydrolase (EC 3.1.3.71), encoded by PGN_RS00060.
- formaldehyde + glutathione <=> S-(hydroxymethyl)glutathione(1-) in the intracellular. S-(hydroxymethyl)glutathione synthase (EC 4.4.1.22), no gene assigned.

Subsystem: Methane metabolism